A KEGG organism pathway
Organism: Bacillus cereus ATCC 10987 (Prokaryotes > Bacteria > Bacilli > Bacillus)
Derived from the reference map by orthology, which does not show that the pathway is active here.

Reaction sequence 1 (genes listed for only part of it)
Step 1: D-Galactose <=> alpha-D-Galactose (R10619, EC 5.1.3.3). Catalysed by aldose 1-epimerase: galM (BCE_2212).
Step 2: alpha-D-Galactose => alpha-D-Galactose 1-phosphate. Reaction R01092. No gene is listed for this step.
Step 3: alpha-D-Galactose 1-phosphate + UDP-glucose <=> UDP-alpha-D-galactose + D-Glucose 1-phosphate. Reaction R00955. No gene is listed for this step.
Step 4: UDP-alpha-D-galactose <=> UDP-glucose. UDP-glucose <=> UDP-alpha-D-galactose (R00291, EC 5.1.3.2). Catalysed by UDP-glucose 4-epimerase: BCE_0303, galE (BCE_5588), galE (BCE_5380), galE (BCE_5381).

Further reactions
  D-Tagatose 6-phosphate <=> D-Tagatose 1,6-bisphosphate. D-Tagatose 6-phosphate + ATP <=> D-Tagatose 1,6-bisphosphate + ADP (R03236, EC 2.7.1.11, 2.7.1.144). Catalysed by 6-phosphofructokinase 1: pfk (BCE_4730); tagatose 6-phosphate kinase: lacC (BCE_1907).
  D-Tagatose 1,6-bisphosphate <=> Glycerone phosphate + D-Glyceraldehyde 3-phosphate (R01069, EC 4.1.2.40). Catalysed by tagatose 1,6-diphosphate aldolase GatY/KbaY: gatY (BCE_1906).
  D-Tagatose 6-phosphate <=> D-Tagatose 1,6-bisphosphate. CTP + D-Tagatose 6-phosphate <=> CDP + D-Tagatose 1,6-bisphosphate (R03237, EC 2.7.1.11). Catalysed by 6-phosphofructokinase 1: pfk.
  D-Tagatose 6-phosphate <=> D-Tagatose 1,6-bisphosphate. UTP + D-Tagatose 6-phosphate <=> UDP + D-Tagatose 1,6-bisphosphate (R03238, EC 2.7.1.11). Catalysed by 6-phosphofructokinase 1: pfk.
  D-Tagatose 6-phosphate <=> D-Tagatose 1,6-bisphosphate. ITP + D-Tagatose 6-phosphate <=> IDP + D-Tagatose 1,6-bisphosphate (R03239, EC 2.7.1.11). Catalysed by 6-phosphofructokinase 1: pfk.
  alpha-D-Glucose <=> alpha-D-Glucose 6-phosphate. ATP + alpha-D-Glucose <=> ADP + alpha-D-Glucose 6-phosphate (R01786, EC 2.7.1.2). Catalysed by glucokinase: BCE_1908, glcK (BCE_4343).
  Sucrose => D-Glucose + D-Fructose. Sucrose + H2O <=> D-Fructose + D-Glucose (R00801, EC 3.2.1.10, 3.2.1.20). Catalysed by oligo-1,6-glucosidase: malL (BCE_4066); alpha-glucosidase: BCE_0481.
  D-Glucose 1-phosphate <=> UDP-glucose. UTP + D-Glucose 1-phosphate <=> Diphosphate + UDP-glucose (R00289, EC 2.7.7.9). Catalysed by UTP--glucose-1-phosphate uridylyltransferase: gtaB (BCE_5057), galU (BCE_5396).
  D-Glucose 1-phosphate <=> alpha-D-Glucose 6-phosphate (R00959, EC 5.4.2.2). Catalysed by phosphoglucomutase: BCE_5058.
  D-Galactosamine 6-phosphate => D-Tagatose 6-phosphate. D-Galactosamine 6-phosphate + H2O <=> D-Tagatose 6-phosphate + Ammonia (R08365, EC 3.5.99.-). Catalysed by D-galactosamine 6-phosphate deaminase/isomerase: BCE_1904.

The pathway described above: Galactose metabolism - Bacillus cereus ATCC 10987
KEGG pathway bca00052
Class: Metabolism > Carbohydrate metabolism
